One subsystem of blankName (saracardoso/Metabolic_Models), a genome-scale metabolic model of Homo sapiens: 62 reactions and 71 genes.

1. MAR02029, EC 1.14.14.1
   2 H+ + O2 + testosterone => 19-hydroxytestosterone + H2O  (cytosol)
   Genes: CYP3A43 or CYP2D6 or CYP3A5 or CYP2C18 or CYP2E1 or CYP2J2 or CYP19A1 or CYP1B1 or CYP2C9 or CYP2C8 or CYP1A1 or CYP1A2 or CYP4B1 or CYP2U1 or CYP3A4 or CYP3A7 or CYP2C19 or CYP2S1 or CYP4F11 or CYP4Z1 or CYP4F12 or CYP4X1 or CYP4F8 or CYP2B6 or CYP2F1 or CYP2A13 or CYP2A7 or CYP2A6 or CYP3A7-CYP3A51P Closed in the default model.

2. MAR02030, EC 1.14.14.1
   19-hydroxytestosterone + 2 H+ + O2 => 19-oxo-testosterone + 2 H2O  (cytosol)
   Genes: CYP3A43 or CYP2D6 or CYP3A5 or CYP2C18 or CYP2E1 or CYP2J2 or CYP19A1 or CYP1B1 or CYP2C9 or CYP2C8 or CYP1A1 or CYP1A2 or CYP4B1 or CYP2U1 or CYP3A4 or CYP3A7 or CYP2C19 or CYP2S1 or CYP4F11 or CYP4Z1 or CYP4F12 or CYP4X1 or CYP4F8 or CYP2B6 or CYP2F1 or CYP2A13 or CYP2A7 or CYP2A6 or CYP3A7-CYP3A51P Closed in the default model.

3. MAR02031, EC 1.14.14.1
   19-oxo-testosterone + NADPH + O2 => estradiol-17beta + formate + H2O + NADP+  (cytosol)
   Genes: CYP3A43 or CYP2D6 or CYP3A5 or CYP2C18 or CYP2E1 or CYP2J2 or CYP19A1 or CYP1B1 or CYP2C9 or CYP2C8 or CYP1A1 or CYP1A2 or CYP4B1 or CYP2U1 or CYP3A4 or CYP3A7 or CYP2C19 or CYP2S1 or CYP4F11 or CYP4Z1 or CYP4F12 or CYP4X1 or CYP4F8 or CYP2B6 or CYP2F1 or CYP2A13 or CYP2A7 or CYP2A6 or CYP3A7-CYP3A51P
   MetaNetX MNXR135211 Closed in the default model.

4. MAR02042, EC 1.14.14.1
   estradiol-17beta + H+ + NADPH + O2 => 2-hydroxyestradiol-17beta + H2O + NADP+  (cytosol)
   Genes: CYP3A43 or CYP2D6 or CYP3A5 or CYP2C18 or CYP2E1 or CYP2J2 or CYP19A1 or CYP1B1 or CYP2C9 or CYP2C8 or CYP1A1 or CYP1A2 or CYP4B1 or CYP2U1 or CYP3A4 or CYP3A7 or CYP2C19 or CYP2S1 or CYP4F11 or CYP4Z1 or CYP4F12 or CYP4X1 or CYP4F8 or CYP2B6 or CYP2F1 or CYP2A13 or CYP2A7 or CYP2A6
   Evidence: PMID 9380738
   KEGG R03090; MetaNetX MNXR103767

5. MAR02045, EC 2.1.1.6
   2-hydroxyestradiol-17beta + SAM <=> 2-methoxyestradiol-17beta + H+ + SAH  (cytosol)
   Genes: COMT or LRRC51 or TOMT
   Evidence: PMID 11559542
   KEGG R04764; MetaNetX MNXR103664

6. MAR02046, EC 1.14.13.67
   estradiol-17beta + H+ + NADPH + O2 => 4-hydroxy-17beta-estradiol + H2O + NADP+  (cytosol)
   Genes: CYP3A4
   Evidence: PMID 1449532, 9380738, 9380738, 1449532, 1449532, 9380738, 9380738, 1449532
   MetaNetX MNXR102261 Closed in the default model.

7. MAR02048, EC 2.1.1.6
   4-hydroxy-17beta-estradiol + SAM => 4-methoxy-17beta-estradiol + H+ + SAH  (cytosol)
   Genes: COMT or LRRC51 or TOMT
   Evidence: PMID 9380738, 11559542, 11559542, 11559542, 11559542, 9380738, 9380738, 9380738
   MetaNetX MNXR103525 Closed in the default model.

8. MAR02032, EC 1.14.14.1
   4-androstene-3,17-dione + 2 H+ + O2 => 19-hydroxyandrostenedione + H2O  (cytosol)
   Genes: CYP3A43 or CYP2D6 or CYP3A5 or CYP2C18 or CYP2E1 or CYP2J2 or CYP19A1 or CYP1B1 or CYP2C9 or CYP2C8 or CYP1A1 or CYP1A2 or CYP4B1 or CYP2U1 or CYP3A4 or CYP3A7 or CYP2C19 or CYP2S1 or CYP4F11 or CYP4Z1 or CYP4F12 or CYP4X1 or CYP4F8 or CYP2B6 or CYP2F1 or CYP2A13 or CYP2A7 or CYP2A6 or CYP3A7-CYP3A51P
   KEGG R04759 Closed in the default model.

9. MAR02033, EC 1.14.14.1
   19-hydroxyandrostenedione + 2 H+ + O2 => 19-oxoandrostenedione + 2 H2O  (cytosol)
   Genes: CYP3A43 or CYP2D6 or CYP3A5 or CYP2C18 or CYP2E1 or CYP2J2 or CYP19A1 or CYP1B1 or CYP2C9 or CYP2C8 or CYP1A1 or CYP1A2 or CYP4B1 or CYP2U1 or CYP3A4 or CYP3A7 or CYP2C19 or CYP2S1 or CYP4F11 or CYP4Z1 or CYP4F12 or CYP4X1 or CYP4F8 or CYP2B6 or CYP2F1 or CYP2A13 or CYP2A7 or CYP2A6 or CYP3A7-CYP3A51P Closed in the default model.

10. MAR02034, EC 1.14.14.1
   19-oxoandrostenedione + NADPH + O2 => estrone + formate + H2O + NADP+  (cytosol)
   Genes: CYP3A43 or CYP2D6 or CYP3A5 or CYP2C18 or CYP2E1 or CYP2J2 or CYP19A1 or CYP1B1 or CYP2C9 or CYP2C8 or CYP1A1 or CYP1A2 or CYP4B1 or CYP2U1 or CYP3A4 or CYP3A7 or CYP2C19 or CYP2S1 or CYP4F11 or CYP4Z1 or CYP4F12 or CYP4X1 or CYP4F8 or CYP2B6 or CYP2F1 or CYP2A13 or CYP2A7 or CYP2A6 or CYP3A7-CYP3A51P
   KEGG R02351; MetaNetX MNXR134312 Closed in the default model.

11. MAR02036, EC 1.1.1.62
   estrone + H+ + NADPH => estradiol-17beta + NADP+  (cytosol)
   Genes: HSD17B6 or HSD17B2 or HSD17B1 or HSD17B7 or HSD17B12 or HSD17B11 or HSD17B8
   Evidence: PMID 19027824
   KEGG R02353; MetaNetX MNXR100715 Closed in the default model.

12. MAR02037, EC 2.8.2.4
   estrone + PAPS => estrone 3-sulfate + H+ + PAP  (cytosol)
   Genes: SULT1E1 or SULT1A1 or SULT1A3
   KEGG R02350; MetaNetX MNXR107457 Closed in the default model.

13. MAR02038, EC 3.1.6.1, 3.1.6.2
   estrone 3-sulfate + H2O => estrone + H+ + sulfate  (cytosol)
   Genes: ARSD or STS or ARSL
   Rhea 31056, 31055; KEGG R03980; MetaNetX MNXR108566

14. MAR02049, EC 1.14.13.67
   estrone + H+ + NADPH + O2 => 4-hydroxyestrone + H2O + NADP+  (cytosol)
   Genes: CYP3A4
   Evidence: PMID 9380738, 1449532, 9380738, 9380738, 9380738, 1449532, 1449532, 1449532
   MetaNetX MNXR103522 Closed in the default model.

15. MAR02052, EC 2.1.1.6
   4-hydroxyestrone + SAM => 4-methoxyestrone + H+ + SAH  (cytosol)
   Genes: COMT or LRRC51 or TOMT
   Evidence: PMID 9380738, 11559542, 11559542, 11559542, 9380738, 11559542, 9380738, 9380738
   MetaNetX MNXR103526 Closed in the default model.

16. MAR02076, EC 1.11.1.7, 1.11.1.8, 1.11.2.2
   4-hydroxyestrone + H+ + H2O2 => estrone-3,4-semiquinone + 2 H2O  (cytosol)
   Genes: MPO or TPO or PRDX6 or EPX or LPO Closed in the default model.

17. MAR02079
   estrone-3,4-semiquinone + O2 => estrone-3,4-quinone + H+ + O2-  (cytosol)
   Evidence: PMID 9380738, 9380738, 9380738
   MetaNetX MNXR103533 Closed in the default model.

18. MAR02053, EC 1.14.14.1
   estrone + H+ + NADPH + O2 => 16alpha-hydroxyestrone + H2O + NADP+  (cytosol)
   Genes: CYP3A43 or CYP2D6 or CYP3A5 or CYP2C18 or CYP2E1 or CYP2J2 or CYP19A1 or CYP1B1 or CYP2C9 or CYP2C8 or CYP1A1 or CYP1A2 or CYP4B1 or CYP2U1 or CYP3A4 or CYP3A7 or CYP2C19 or CYP2S1 or CYP4F11 or CYP4Z1 or CYP4F12 or CYP4X1 or CYP4F8 or CYP2B6 or CYP2F1 or CYP2A13 or CYP2A7 or CYP2A6
   Evidence: PMID 12038704, 10337002
   KEGG R02356; MetaNetX MNXR103638

19. MAR02055, EC 1.14.13.67
   estrone + H+ + NADPH + O2 => 2-hydroxyestrone + H2O + NADP+  (cytosol)
   Genes: CYP3A4
   Evidence: PMID 9380738, 1449532, 9380738, 1449532, 9380738, 1449532, 9380738, 1449532
   KEGG R02355; MetaNetX MNXR103523

20. MAR02058, EC 2.1.1.6
   2-hydroxyestrone + SAM <=> 2-methoxyestrone + H+ + SAH  (cytosol)
   Genes: COMT or LRRC51 or TOMT
   Evidence: PMID 11559542, 9380738, 11559542, 9380738, 9380738, 11559542, 11559542, 9380738
   KEGG R04762; MetaNetX MNXR103527

21. MAR02061, EC 1.11.1.7, 1.11.1.8, 1.11.2.2
   2-hydroxyestrone + H+ + H2O2 => estrone-2,3-semiquinone + 2 H2O  (cytosol)
   Genes: MPO or TPO or PRDX6 or EPX or LPO Closed in the default model.

22. MAR02064
   estrone-2,3-semiquinone + O2 => estrone-2,3-quinone + H+ + O2-  (cytosol)
   Evidence: PMID 9380738, 9380738, 9380738
   MetaNetX MNXR103532 Closed in the default model.

23. MAR02043, EC 1.14.14.1
   estradiol-17beta + H+ + NADPH + O2 => 2-hydroxyestradiol-17beta + H2O + NADP+  (endoplasmic reticulum)
   Genes: CYP3A43 or CYP2D6 or CYP3A5 or CYP2C18 or CYP2E1 or CYP2J2 or CYP19A1 or CYP1B1 or CYP2C9 or CYP2C8 or CYP1A1 or CYP1A2 or CYP4B1 or CYP2U1 or CYP3A4 or CYP3A7 or CYP2C19 or CYP2S1 or CYP4F11 or CYP4Z1 or CYP4F12 or CYP4X1 or CYP4F8 or CYP2B6 or CYP2F1 or CYP2A13 or CYP2A7 or CYP2A6
   Evidence: PMID 9380738
   KEGG R03090; MetaNetX MNXR103767 Closed in the default model.

24. MAR02044, EC 2.1.1.6
   2-hydroxy-3-methoxy-17beta-estradiol + H+ + SAH => 2-hydroxyestradiol-17beta + SAM  (cytosol)
   Genes: COMT or LRRC51 or TOMT
   Evidence: PMID 9380738, 11559542, 9380738, 11559542, 11559542, 9380738, 9380738, 11559542
   KEGG R04764; MetaNetX MNXR103524 Closed in the default model.

25. MAR02047, EC 1.14.13.67
   estradiol-17beta + H+ + NADPH + O2 => 4-hydroxy-17beta-estradiol + H2O + NADP+  (endoplasmic reticulum)
   Genes: CYP3A4
   Evidence: PMID 1449532, 9380738, 9380738, 1449532, 1449532, 9380738, 9380738, 1449532 Closed in the default model.

26. MAR02051, EC 1.14.13.67
   estrone + H+ + NADPH + O2 => 4-hydroxyestrone + H2O + NADP+  (endoplasmic reticulum)
   Genes: CYP3A4
   Evidence: PMID 9380738, 1449532, 9380738, 9380738, 9380738, 1449532, 1449532, 1449532
   MetaNetX MNXR103522 Closed in the default model.

27. MAR02078, EC 1.11.1.7, 1.11.1.8, 1.11.2.2
   4-hydroxyestrone + H+ + H2O2 => estrone-3,4-semiquinone + 2 H2O  (endoplasmic reticulum)
   Genes: MPO or TPO or PRDX6 or EPX or LPO Closed in the default model.

28. MAR02054, EC 1.14.14.1
   estrone + H+ + NADPH + O2 => 16alpha-hydroxyestrone + H2O + NADP+  (endoplasmic reticulum)
   Genes: CYP3A43 or CYP2D6 or CYP3A5 or CYP2C18 or CYP2E1 or CYP2J2 or CYP19A1 or CYP1B1 or CYP2C9 or CYP2C8 or CYP1A1 or CYP1A2 or CYP4B1 or CYP2U1 or CYP3A4 or CYP3A7 or CYP2C19 or CYP2S1 or CYP4F11 or CYP4Z1 or CYP4F12 or CYP4X1 or CYP4F8 or CYP2B6 or CYP2F1 or CYP2A13 or CYP2A7 or CYP2A6
   Evidence: PMID 12038704, 10337002
   KEGG R02356; MetaNetX MNXR103638 Closed in the default model.

29. MAR02057, EC 1.14.13.67
   estrone + H+ + NADPH + O2 => 2-hydroxyestrone + H2O + NADP+  (endoplasmic reticulum)
   Genes: CYP3A4
   Evidence: PMID 9380738, 1449532, 9380738, 1449532, 9380738, 1449532, 9380738, 1449532
   KEGG R02355; MetaNetX MNXR103523 Closed in the default model.

30. MAR02059, EC 2.1.1.6
   2-hydroxyestrone + SAM => 2-methoxyestrone + H+ + SAH  (endoplasmic reticulum)
   Genes: COMT or LRRC51 or TOMT
   Evidence: PMID 11559542, 9380738, 11559542, 9380738, 9380738, 11559542, 11559542, 9380738
   KEGG R04762; MetaNetX MNXR103527 Closed in the default model.

31. MAR02063, EC 1.11.1.7, 1.11.1.8, 1.11.2.2
   2-hydroxyestrone + H+ + H2O2 => estrone-2,3-semiquinone + 2 H2O  (endoplasmic reticulum)
   Genes: MPO or TPO or PRDX6 or EPX or LPO Closed in the default model.

32. MAR02060, EC 2.1.1.6
   2-hydroxy-3-methoxyestrone + H+ + SAH => 2-hydroxyestrone + SAM  (cytosol)
   Genes: COMT or LRRC51 or TOMT
   Evidence: PMID 9380738, 9380738, 11559542, 11559542, 9380738, 9380738, 11559542, 11559542
   MetaNetX MNXR103528 Closed in the default model.

33. MAR02068, EC 2.5.1.18
   2-hydroxyestrone-1-S-glutathione => estrone-2,3-quinone + GSH  (cytosol)
   Genes: MGST1 or GSTO2 or GSTP1 or MGST2 or GSTT2 or GSTZ1 or GSTT2B or GSTM1 or GSTM5 or GSTM3 or MGST3 or GSTO1 or HPGDS or GSTM4 or GSTA4 or GSTA3 or GSTA5 or GSTK1 or GSTM2 or GSTA1 or GSTA2
   Evidence: PMID 9380738, 12119004, 12119004, 12119004, 12119004, 9380738, 9380738, 9380738
   MetaNetX MNXR103548 Closed in the default model.

34. MAR02095, EC 2.5.1.18
   17beta-estradiol-3,4-quinone + GSH => 4-hydroxy-17beta-estradiol-2-S-glutathione  (cytosol)
   Genes: MGST1 or GSTO2 or GSTP1 or MGST2 or GSTT2 or GSTZ1 or GSTT2B or GSTM1 or GSTM5 or GSTM3 or MGST3 or GSTO1 or HPGDS or GSTM4 or GSTA4 or GSTA3 or GSTA5 or GSTK1 or GSTM2 or GSTA1 or GSTA2
   Evidence: PMID 12119004, 9380738, 9380738, 12119004, 9380738, 12119004, 9380738, 12119004
   MetaNetX MNXR103549 Closed in the default model.

35. MAR02106, EC 2.5.1.18
   17beta-estradiol-2,3-quinone + GSH => 2-hydroxy-17beta-estradiol-4-S-glutathione  (cytosol)
   Genes: MGST1 or GSTO2 or GSTP1 or MGST2 or GSTT2 or GSTZ1 or GSTT2B or GSTM1 or GSTM5 or GSTM3 or MGST3 or GSTO1 or HPGDS or GSTM4 or GSTA4 or GSTA3 or GSTA5 or GSTK1 or GSTM2 or GSTA1 or GSTA2
   Evidence: PMID 9705753
   MetaNetX MNXR103529 Closed in the default model.

36. MAR02110, EC 2.5.1.18
   17beta-estradiol-2,3-quinone + GSH => 2-hydroxy-17beta-estradiol-1-S-glutathione  (cytosol)
   Genes: MGST1 or GSTO2 or GSTP1 or MGST2 or GSTT2 or GSTZ1 or GSTT2B or GSTM1 or GSTM5 or GSTM3 or MGST3 or GSTO1 or HPGDS or GSTM4 or GSTA4 or GSTA3 or GSTA5 or GSTK1 or GSTM2 or GSTA1 or GSTA2
   Evidence: PMID 9380738
   MetaNetX MNXR103650 Closed in the default model.

37. MAR02069, EC 2.5.1.18
   2-hydroxyestrone-1-S-glutathione => estrone-2,3-quinone + GSH  (mitochondria)
   Genes: MGST1 or GSTO2 or GSTP1 or MGST2 or GSTT2 or GSTZ1 or GSTT2B or GSTM1 or GSTM5 or GSTM3 or MGST3 or GSTO1 or HPGDS or GSTM4 or GSTA4 or GSTA3 or GSTA5 or GSTK1 or GSTM2 or GSTA1 or GSTA2
   Evidence: PMID 9380738, 12119004, 12119004, 12119004, 12119004, 9380738, 9380738, 9380738
   MetaNetX MNXR103548 Closed in the default model.

38. MAR02096, EC 2.5.1.18
   17beta-estradiol-3,4-quinone + GSH => 4-hydroxy-17beta-estradiol-2-S-glutathione  (mitochondria)
   Genes: MGST1 or GSTO2 or GSTP1 or MGST2 or GSTT2 or GSTZ1 or GSTT2B or GSTM1 or GSTM5 or GSTM3 or MGST3 or GSTO1 or HPGDS or GSTM4 or GSTA4 or GSTA3 or GSTA5 or GSTK1 or GSTM2 or GSTA1 or GSTA2
   Evidence: PMID 12119004, 9380738, 9380738, 12119004, 9380738, 12119004, 9380738, 12119004
   MetaNetX MNXR103549 Closed in the default model.

39. MAR02107, EC 2.5.1.18
   17beta-estradiol-2,3-quinone + GSH => 2-hydroxy-17beta-estradiol-4-S-glutathione  (mitochondria)
   Genes: MGST1 or GSTO2 or GSTP1 or MGST2 or GSTT2 or GSTZ1 or GSTT2B or GSTM1 or GSTM5 or GSTM3 or MGST3 or GSTO1 or HPGDS or GSTM4 or GSTA4 or GSTA3 or GSTA5 or GSTK1 or GSTM2 or GSTA1 or GSTA2
   Evidence: PMID 9705753
   MetaNetX MNXR103529 Closed in the default model.

40. MAR02111, EC 2.5.1.18
   17beta-estradiol-2,3-quinone + GSH => 2-hydroxy-17beta-estradiol-1-S-glutathione  (mitochondria)
   Genes: MGST1 or GSTO2 or GSTP1 or MGST2 or GSTT2 or GSTZ1 or GSTT2B or GSTM1 or GSTM5 or GSTM3 or MGST3 or GSTO1 or HPGDS or GSTM4 or GSTA4 or GSTA3 or GSTA5 or GSTK1 or GSTM2 or GSTA1 or GSTA2
   Evidence: PMID 9380738
   MetaNetX MNXR103650 Closed in the default model.

41. MAR02070, EC 2.5.1.18
   2-hydroxyestrone-1-S-glutathione => estrone-2,3-quinone + GSH  (endoplasmic reticulum)
   Genes: MGST1 or GSTO2 or GSTP1 or MGST2 or GSTT2 or GSTZ1 or GSTT2B or GSTM1 or GSTM5 or GSTM3 or MGST3 or GSTO1 or HPGDS or GSTM4 or GSTA4 or GSTA3 or GSTA5 or GSTK1 or GSTM2 or GSTA1 or GSTA2
   Evidence: PMID 9380738, 12119004, 12119004, 12119004, 12119004, 9380738, 9380738, 9380738
   MetaNetX MNXR103548 Closed in the default model.

42. MAR02097, EC 2.5.1.18
   17beta-estradiol-3,4-quinone + GSH => 4-hydroxy-17beta-estradiol-2-S-glutathione  (endoplasmic reticulum)
   Genes: MGST1 or GSTO2 or GSTP1 or MGST2 or GSTT2 or GSTZ1 or GSTT2B or GSTM1 or GSTM5 or GSTM3 or MGST3 or GSTO1 or HPGDS or GSTM4 or GSTA4 or GSTA3 or GSTA5 or GSTK1 or GSTM2 or GSTA1 or GSTA2
   Evidence: PMID 12119004, 9380738, 9380738, 12119004, 9380738, 12119004, 9380738, 12119004
   MetaNetX MNXR103549 Closed in the default model.

43. MAR02108, EC 2.5.1.18
   17beta-estradiol-2,3-quinone + GSH => 2-hydroxy-17beta-estradiol-4-S-glutathione  (endoplasmic reticulum)
   Genes: MGST1 or GSTO2 or GSTP1 or MGST2 or GSTT2 or GSTZ1 or GSTT2B or GSTM1 or GSTM5 or GSTM3 or MGST3 or GSTO1 or HPGDS or GSTM4 or GSTA4 or GSTA3 or GSTA5 or GSTK1 or GSTM2 or GSTA1 or GSTA2
   Evidence: PMID 9705753
   MetaNetX MNXR103529 Closed in the default model.

44. MAR02112, EC 2.5.1.18
   17beta-estradiol-2,3-quinone + GSH => 2-hydroxy-17beta-estradiol-1-S-glutathione  (endoplasmic reticulum)
   Genes: MGST1 or GSTO2 or GSTP1 or MGST2 or GSTT2 or GSTZ1 or GSTT2B or GSTM1 or GSTM5 or GSTM3 or MGST3 or GSTO1 or HPGDS or GSTM4 or GSTA4 or GSTA3 or GSTA5 or GSTK1 or GSTM2 or GSTA1 or GSTA2
   Evidence: PMID 9380738
   MetaNetX MNXR103650 Closed in the default model.

45. MAR02071, EC 2.5.1.18
   2-hydroxyestrone-1-S-glutathione => estrone-2,3-quinone + GSH  (peroxisome)
   Genes: MGST1 or GSTO2 or GSTP1 or MGST2 or GSTT2 or GSTZ1 or GSTT2B or GSTM1 or GSTM5 or GSTM3 or MGST3 or GSTO1 or HPGDS or GSTM4 or GSTA4 or GSTA3 or GSTA5 or GSTK1 or GSTM2 or GSTA1 or GSTA2
   Evidence: PMID 9380738, 12119004, 12119004, 12119004, 12119004, 9380738, 9380738, 9380738
   MetaNetX MNXR103548 Closed in the default model.

46. MAR02098, EC 2.5.1.18
   17beta-estradiol-3,4-quinone + GSH => 4-hydroxy-17beta-estradiol-2-S-glutathione  (peroxisome)
   Genes: MGST1 or GSTO2 or GSTP1 or MGST2 or GSTT2 or GSTZ1 or GSTT2B or GSTM1 or GSTM5 or GSTM3 or MGST3 or GSTO1 or HPGDS or GSTM4 or GSTA4 or GSTA3 or GSTA5 or GSTK1 or GSTM2 or GSTA1 or GSTA2
   Evidence: PMID 12119004, 9380738, 9380738, 12119004, 9380738, 12119004, 9380738, 12119004
   MetaNetX MNXR103549 Closed in the default model.

47. MAR02109, EC 2.5.1.18
   17beta-estradiol-2,3-quinone + GSH => 2-hydroxy-17beta-estradiol-4-S-glutathione  (peroxisome)
   Genes: MGST1 or GSTO2 or GSTP1 or MGST2 or GSTT2 or GSTZ1 or GSTT2B or GSTM1 or GSTM5 or GSTM3 or MGST3 or GSTO1 or HPGDS or GSTM4 or GSTA4 or GSTA3 or GSTA5 or GSTK1 or GSTM2 or GSTA1 or GSTA2
   Evidence: PMID 9705753
   MetaNetX MNXR103529 Closed in the default model.

48. MAR02113, EC 2.5.1.18
   17beta-estradiol-2,3-quinone + GSH => 2-hydroxy-17beta-estradiol-1-S-glutathione  (peroxisome)
   Genes: MGST1 or GSTO2 or GSTP1 or MGST2 or GSTT2 or GSTZ1 or GSTT2B or GSTM1 or GSTM5 or GSTM3 or MGST3 or GSTO1 or HPGDS or GSTM4 or GSTA4 or GSTA3 or GSTA5 or GSTK1 or GSTM2 or GSTA1 or GSTA2
   Evidence: PMID 9380738
   MetaNetX MNXR103650 Closed in the default model.

49. MAR02072, EC 2.5.1.18
   2-hydroxyestrone-4-S-glutathione => estrone-2,3-quinone + GSH  (cytosol)
   Genes: MGST1 or GSTO2 or GSTP1 or MGST2 or GSTT2 or GSTZ1 or GSTT2B or GSTM1 or GSTM5 or GSTM3 or MGST3 or GSTO1 or HPGDS or GSTM4 or GSTA4 or GSTA3 or GSTA5 or GSTK1 or GSTM2 or GSTA1 or GSTA2
   Evidence: PMID 9380738
   MetaNetX MNXR103651 Closed in the default model.

50. MAR02073, EC 2.5.1.18
   2-hydroxyestrone-4-S-glutathione => estrone-2,3-quinone + GSH  (mitochondria)
   Genes: MGST1 or GSTO2 or GSTP1 or MGST2 or GSTT2 or GSTZ1 or GSTT2B or GSTM1 or GSTM5 or GSTM3 or MGST3 or GSTO1 or HPGDS or GSTM4 or GSTA4 or GSTA3 or GSTA5 or GSTK1 or GSTM2 or GSTA1 or GSTA2
   Evidence: PMID 9380738
   MetaNetX MNXR103651 Closed in the default model.

51. MAR02074, EC 2.5.1.18
   2-hydroxyestrone-4-S-glutathione => estrone-2,3-quinone + GSH  (endoplasmic reticulum)
   Genes: MGST1 or GSTO2 or GSTP1 or MGST2 or GSTT2 or GSTZ1 or GSTT2B or GSTM1 or GSTM5 or GSTM3 or MGST3 or GSTO1 or HPGDS or GSTM4 or GSTA4 or GSTA3 or GSTA5 or GSTK1 or GSTM2 or GSTA1 or GSTA2
   Evidence: PMID 9380738
   MetaNetX MNXR103651 Closed in the default model.

52. MAR02075, EC 2.5.1.18
   2-hydroxyestrone-4-S-glutathione => estrone-2,3-quinone + GSH  (peroxisome)
   Genes: MGST1 or GSTO2 or GSTP1 or MGST2 or GSTT2 or GSTZ1 or GSTT2B or GSTM1 or GSTM5 or GSTM3 or MGST3 or GSTO1 or HPGDS or GSTM4 or GSTA4 or GSTA3 or GSTA5 or GSTK1 or GSTM2 or GSTA1 or GSTA2
   Evidence: PMID 9380738
   MetaNetX MNXR103651 Closed in the default model.

53. MAR02083, EC 2.5.1.18
   4-hydroxyestrone-2-S-glutathione => estrone-3,4-quinone + GSH  (cytosol)
   Genes: MGST1 or GSTO2 or GSTP1 or MGST2 or GSTT2 or GSTZ1 or GSTT2B or GSTM1 or GSTM5 or GSTM3 or MGST3 or GSTO1 or HPGDS or GSTM4 or GSTA4 or GSTA3 or GSTA5 or GSTK1 or GSTM2 or GSTA1 or GSTA2
   Evidence: PMID 9380738, 12119004, 12119004, 12119004, 9380738, 12119004, 9380738, 9380738
   MetaNetX MNXR103550 Closed in the default model.

54. MAR02084, EC 2.5.1.18
   4-hydroxyestrone-2-S-glutathione => estrone-3,4-quinone + GSH  (mitochondria)
   Genes: MGST1 or GSTO2 or GSTP1 or MGST2 or GSTT2 or GSTZ1 or GSTT2B or GSTM1 or GSTM5 or GSTM3 or MGST3 or GSTO1 or HPGDS or GSTM4 or GSTA4 or GSTA3 or GSTA5 or GSTK1 or GSTM2 or GSTA1 or GSTA2
   Evidence: PMID 9380738, 12119004, 12119004, 12119004, 9380738, 12119004, 9380738, 9380738
   MetaNetX MNXR103550 Closed in the default model.

55. MAR02085, EC 2.5.1.18
   4-hydroxyestrone-2-S-glutathione => estrone-3,4-quinone + GSH  (endoplasmic reticulum)
   Genes: MGST1 or GSTO2 or GSTP1 or MGST2 or GSTT2 or GSTZ1 or GSTT2B or GSTM1 or GSTM5 or GSTM3 or MGST3 or GSTO1 or HPGDS or GSTM4 or GSTA4 or GSTA3 or GSTA5 or GSTK1 or GSTM2 or GSTA1 or GSTA2
   Evidence: PMID 9380738, 12119004, 12119004, 12119004, 9380738, 12119004, 9380738, 9380738
   MetaNetX MNXR103550 Closed in the default model.

56. MAR02086, EC 2.5.1.18
   4-hydroxyestrone-2-S-glutathione => estrone-3,4-quinone + GSH  (peroxisome)
   Genes: MGST1 or GSTO2 or GSTP1 or MGST2 or GSTT2 or GSTZ1 or GSTT2B or GSTM1 or GSTM5 or GSTM3 or MGST3 or GSTO1 or HPGDS or GSTM4 or GSTA4 or GSTA3 or GSTA5 or GSTK1 or GSTM2 or GSTA1 or GSTA2
   Evidence: PMID 9380738, 12119004, 12119004, 12119004, 9380738, 12119004, 9380738, 9380738
   MetaNetX MNXR103550 Closed in the default model.

57. MAR02088, EC 1.11.1.7, 1.11.1.8, 1.11.2.2
   17beta-estradiol-3,4-semiquinone + 2 H2O => 4-hydroxy-17beta-estradiol + H2O2  (cytosol)
   Genes: MPO or TPO or PRDX6 or EPX or LPO Closed in the default model.

58. MAR02089, EC 1.11.1.7, 1.11.1.8, 1.11.2.2
   17beta-estradiol-3,4-semiquinone + 2 H2O => 4-hydroxy-17beta-estradiol + H2O2  (lysosome)
   Genes: MPO or TPO or PRDX6 or EPX or LPO Closed in the default model.

59. MAR02091
   17beta-estradiol-3,4-semiquinone + O2 => 17beta-estradiol-3,4-quinone + O2-  (cytosol)
   Evidence: PMID 9380738, 9380738, 9380738
   MetaNetX MNXR103535 Closed in the default model.

60. MAR02099, EC 1.11.1.7, 1.11.1.8, 1.11.2.2
   17beta-estradiol-2,3-semiquinone + 2 H2O => 2-hydroxyestradiol-17beta + H+ + H2O2  (cytosol)
   Genes: MPO or TPO or PRDX6 or EPX or LPO Closed in the default model.

61. MAR02100, EC 1.11.1.7, 1.11.1.8, 1.11.2.2
   17beta-estradiol-2,3-semiquinone + 2 H2O => 2-hydroxyestradiol-17beta + H+ + H2O2  (lysosome)
   Genes: MPO or TPO or PRDX6 or EPX or LPO Closed in the default model.

62. MAR02102
   17beta-estradiol-2,3-semiquinone + O2 => 17beta-estradiol-2,3-quinone + H+ + O2-  (cytosol)
   Evidence: PMID 9380738, 9380738, 9380738
   MetaNetX MNXR103534 Closed in the default model.

Subsystem: Estrogen metabolism